Chlorocyclohexane and chlorobenzene degradation in an organism or community that the file does not name
Subsystem of S4_minglc_871_04-11-2021 (andreas-wagner-uzh/community-assembly-2022), a genome-scale metabolic model of an organism or community that the file does not name. It holds 3 reactions.
The model file names no subsystems; reactions are grouped by the subsystem or pathway that their identifiers have in BiGG, VMH, KEGG or MetaCyc, so a group may be only a fragment of its pathway.

- 2-Chloro-5-oxo-2,5-dihydrofuran-2-acetate → Cl- + 4-Carboxymethylenebut-2-en-4-olide in the cytosol. rxn06711, no gene assigned.
- NADPH + O2 + H+ + Quinol → H2O + NADP + Hydroxyquinol in the cytosol. phenol,NADPH:oxygen oxidoreductase (2-hydroxylating), no gene assigned.
- O2 + Quinol → 4-Hydroxymuconic semialdehyde in the cytosol. rxn03560, no gene assigned.